Anaplerotic reactions in Yarrowia lipolytica CLIB122
Subsystem of Model Exported from COBRA Toolbox (hongzhonglu/Unified_Yeast_GEMs_Database), a genome-scale metabolic model of Yarrowia lipolytica CLIB122. It holds 6 reactions and 7 genes.

1. pyruvate carboxylase, EC 6.4.1.1
   ATP + Bicarbonate + Pyruvate => H + Phosphate + ADP + Oxaloacetate  (cytoplasm)
   Genes: COBRAProtein22

2. phosphoenolpyruvate carboxykinase, EC 4.1.1.49
   ATP + Oxaloacetate => ADP + CO2 + Phosphoenolpyruvate  (cytoplasm)
   Genes: COBRAProtein522

3. Isocitrate lyase, EC 4.1.3.1
   Isocitrate => Glyoxylate + Succinate  (cytoplasm)
   Genes: COBRAProtein400 or COBRAProtein401

4. malate synthase, EC 2.3.3.9
   Acetyl_CoA + H2O + Glyoxylate => H + Coenzyme_A + L_Malate  (peroxisome)
   Genes: COBRAProtein431 or COBRAProtein432

5. malic enzyme NAD mitochondrial, EC 1.1.1.38, 1.1.1.39
   NAD+ + L_Malate => Nicotinamide adenine dinucleotide reduced + CO2 + Pyruvate  (mitochondrion)
   Genes: COBRAProtein437

6. malic enzyme NADP mitochondrial, EC 1.1.1.40
   NADP+ + L_Malate => Nicotinamide adenine dinucleotide phosphate reduced + CO2 + Pyruvate  (mitochondrion)
   Genes: COBRAProtein437

Genes: COBRAProtein22, COBRAProtein400, COBRAProtein401, COBRAProtein431, COBRAProtein432, COBRAProtein437, COBRAProtein522